Steroid degradation in Owenweeksia hongkongensis (strain DSM 17368 / JCM 12287 / NRRL B-23963)
Subsystem of Path2Models BMID000000140844, a genome-scale metabolic model of Owenweeksia hongkongensis (strain DSM 17368 / JCM 12287 / NRRL B-23963). It holds 6 reactions and 1 gene.
The model assigns no subsystems; reactions are grouped by the KEGG pathway of their KEGG reaction, so a group may be only a fragment of its pathway. Arrows are two-way because the pipeline did not curate directions.

- H2O + 3-Hydroxy-5,9,17-trioxo-4,5:9,10-disecoandrosta-1(10),2-dien-4-oate ⇌ H(+) + 2-Hydroxy-cis-hex-2,4-dienoate + 9,17-dioxo-1,2,3,4,10,19-hexanorandrostan-5-oate in the intracellular. 4,5:9,10-diseco-3-hydroxy-5,9,17-trioxoandrosta-1(10),2-diene-4-oate hydrolase ( (2Z,4Z)-2-hydroxyhexa-2,4-dienoate-forming) (EC 3.7.1.17), no gene assigned. KEGG R09883.
- H(+) + 3-Hydroxy-5,9,17-trioxo-4,5:9,10-disecoandrosta-1(10),2-dien-4-oate ⇌ 3,4-dihydroxy-9,10-secoandrosta-1,3,5(10)-triene-9,17-dione + dioxygen in the intracellular. 3,4-Dihydroxy-9,10-secoandrosta-1,3,5(10)-triene-9,17-dione:oxygen 4,5-oxidoreductase (decyclizing) (EC 1.13.11.25), no gene assigned. KEGG R04597.
- H(+) + H2O + 3,4-dihydroxy-9,10-secoandrosta-1,3,5(10)-triene-9,17-dione + flavin mononucleotide ⇌ FMNH2 + dioxygen + 3-hydroxy-9,10-secoandrosta-1,3,5(10)-triene-9,17-dione in the intracellular. 3-hydroxy-9,10-secoandrosta-1,3,5(10)-triene-9,17-dione,FMNH2:oxygen oxidoreductase (EC 1.14.14.12), no gene assigned. KEGG R09819.
- 3-hydroxy-9,10-secoandrosta-1,3,5(10)-triene-9,17-dione ⇌ 9alpha-hydroxyandrosta-1,4-diene-3,17-dione in the intracellular. R09885, no gene assigned. KEGG R09885.
- H2O + 9alpha-hydroxyandrosta-1,4-diene-3,17-dione + NAD(+) ⇌ H(+) + NADH(2-) + androsta-1,4-diene-3,17-dione + dioxygen in the intracellular. androsta-1,4-diene-3,17-dione,NADH:oxygen oxidoreductase (9alpha-hydroxylating) (EC 1.14.13.142), encoded by MetaCyc_GHWV_2267_MONOMER. KEGG R09860.
- androstenedione + an oxidized electron acceptor ⇌ AH2 + androsta-1,4-diene-3,17-dione in the intracellular. androstenedione:acceptor Delta1-oxidoreductase (EC 1.3.99.4), no gene assigned. KEGG R09884.